Path2Models BMID000000141295: Reactions with no subsystem (part 3 of 4)
Organism: Clostridium phytofermentans (strain ATCC 700394 / DSM 18823 / ISDg)
597 reactions and 464 genes.

reaction | equation | compartment | EC | gene rule | PMID
MNXR61746_i | H2O + tripeptide ⇌ an L-amino acid + dipeptide | intracellular | 3.4.11.4 | MetaCyc_GHCL_3409_MONOMER | -
MNXR61741_i | H2O + protein polypeptide chain ⇌ an L-amino acid + a peptide | intracellular | 3.4.11.-, 3.4.11.13, 3.4.11.22, 3.4.11.23 | MetaCyc_GHCL_3093_MONOMER | -
MNXR61767_i | H2O + a 5-oxoprolyl-peptide ⇌ a peptide + 5-oxo-L-prolinate | intracellular | 3.4.19.3, 3.4.19.6 | MetaCyc_GHCL_2098_MONOMER | -
MNXR61809_i | H2O + a O-sialoglycoprotein ⇌ a peptide | intracellular | 3.4.24.57 | MetaCyc_GHCL_373_MONOMER | -
MNXR61786_i | H2O + a peptide with a leader sequence ⇌ a leader sequence + a peptide | intracellular | 3.4.21.89 | MetaCyc_GHCL_1136_MONOMER or MetaCyc_GHCL_2442_MONOMER or MetaCyc_GHCL_2929_MONOMER or MetaCyc_GHCL_2324_MONOMER or MetaCyc_GHCL_2930_MONOMER | -
MNXR15807_i: O3-acetyl-L-serine:thiosulfate 2-amino-2-carboxyethyltransferase (reducing, L-cysteine-forming) | H(+) + thioredoxin + trioxidosulfanidosulfate(1-) + O-acetyl-L-serine zwitterion ⇌ thioredoxin disulfide + acetate + L-cysteine zwitterion + HSO(3)(-) | intracellular | 2.5.1.47, 2.5.1.49, 4.2.99.8 | Cphy_0011 or Cphy_1228 or Cphy_0010 or Cphy_2760 | -
MNXR1171_i: citrate oxaloacetate-lyase (forming acetate from the pro-S carboxymethyl group of citrate) | citrate ⇌ acetate + oxaloacetate | intracellular | 4.1.3.6 | Cphy_3834 | -
MNXR15376_i: O3-Acetyl-L-serine acetate-lyase (adding hydrogen sulfide) | 2 H(+) + acetate + L-selenocysteine zwitterion ⇌ H(+) + O-acetyl-L-serine zwitterion + hydrogen selenide | intracellular | 2.5.1.47 | MetaCyc_GHCL_11_MONOMER | -
MNXR62703_i | H(+) + NADPH + glutathioselenol(1-) ⇌ NADP(+) + glutathione + hydrogen selenide | intracellular | - | - | -
MNXR62701_i | H(+) + NADPH + selenodiglutathione(2-) ⇌ H(+) + NADP(+) + glutathione + glutathioselenol(1-) | intracellular | - | - | -
MNXR62674_i | 3 H(+) + selenous acid + AMP + glutathione disulfide(2-) ⇌ 2 H(+) + adenosine 5'-phosphoselenate + 2 glutathione | intracellular | 1.8.4.9 | - | -
RXN0-7021 | 2-dehydro-L-idonate + NADPH + H(+) ⇌ L-idonate + NADP(+) | intracellular | - | MetaCyc_GHCL_1507_MONOMER | -
MNXR6719_i | H(+) + NADPH + 5-dehydro-D-gluconate ⇌ L-idonate + NADP(+) | intracellular | 1.1.1.128, 1.1.1.264 | MetaCyc_GHCL_1220_MONOMER | -
RXN0-7020 | 2,5-didehydro-D-gluconate + NADPH + H(+) ⇌ 2-dehydro-L-idonate + NADP(+) | intracellular | - | MetaCyc_GHCL_1793_MONOMER | -
MNXR1609_i: 2-dehydro-D-gluconate:NADP+ 2-oxidoreductase | H(+) + NADPH + 2,5-didehydro-D-gluconate ⇌ NADP(+) + 2-dehydro-D-gluconate | intracellular | 1.1.1.274 | MetaCyc_GHCL_1793_MONOMER | -
MNXR62155_i | H(+) + acyl-CoA + NADPH ⇌ CoA + NADP(+) + a very-long-chain aldehyde | intracellular | 1.2.1.50 | MetaCyc_GHCL_1668_MONOMER | -
MNXR60398_i: n-alkanal:NADP+ 2-oxidoreductase | H(+) + a 2-alkenal + NADPH ⇌ an n-alkanal + NADP(+) | intracellular | 1.3.1.74 | MetaCyc_GHCL_2339_MONOMER or MetaCyc_GHCL_2351_MONOMER or MetaCyc_GHCL_2495_MONOMER or MetaCyc_GHCL_2639_MONOMER or MetaCyc_GHCL_3613_MONOMER | -
MNXR32099_i | H(+) + NADPH + precorrin-6A ⇌ NADP(+) + precorrin-6B | intracellular | 1.3.1.54 | MetaCyc_GHCL_1421_MONOMER | -
MNXR2261_i: reduced-riboflavin:NADP+ oxidoreductase | 2 H(+) + riboflavin + NADPH ⇌ H(+) + reduced riboflavin + NADP(+) | intracellular | 1.5.1.30, 1.5.1.41 | MetaCyc_GHCL_1155_MONOMER or MetaCyc_GHCL_1792_MONOMER or MetaCyc_GHCL_1905_MONOMER or MetaCyc_GHCL_3655_MONOMER | -
MNXR7181_i: D-Gluconate:NADP+ 5-oxidoreductase | H(+) + NADPH + 5-dehydro-D-gluconate ⇌ D-gluconate + NADP(+) | intracellular | 1.1.1.69 | MetaCyc_GHCL_1205_MONOMER | -
RXN-14014 | (4S)-4-hydroxy-2,3,4,5-tetrahydro-(2S)-dipicolinate + NADPH + H(+) ⇌ (S)-2,3,4,5-tetrahydrodipicolinate(2-) + NADP(+) + H2O | intracellular | - | MetaCyc_GHCL_3551_MONOMER | -
MNXR20967_i | H(+) + a trans-Δ3-cis-Δ7-tetradecenoyl-[acp] + NADPH ⇌ a cis-Δ7-tetradecenoyl-[acp] + NADP(+) | intracellular | 1.3.1.10 | - | -
MNXR37316_i | a 3-oxo-cis-Δ9-hexadecenoyl-[acp] + CO(2) + holo-[acyl-carrier protein] ⇌ a cis-Δ7-tetradecenoyl-[acp] + a malonyl-[acp] | intracellular | 2.3.1.41 | - | -
RXN3O-1803 | a palmitoyl-[acp] + a malonyl-[acp] ⇌ a 3-oxo-stearoyl-[acp] + CO(2) + holo-[acyl-carrier protein] | intracellular | - | - | -
MNXR23932_i | H(+) + a 3-oxo-stearoyl-[acp] + NADPH ⇌ a (R)-3-hydroxystearoyl-[acp] + NADP(+) | intracellular | 1.1.1.100 | MetaCyc_GHCL_560_MONOMER | -
MNXR23933_i | a trans-octadec-2-enoyl-[acp] + H2O ⇌ a (R)-3-hydroxystearoyl-[acp] | intracellular | 4.2.1.59 | - | -
MNXR23894_i | H(+) + a cis-vaccen-2-enoyl-[acp] + NADPH ⇌ a cis-vaccenoyl-[acp] + NADP(+) | intracellular | - | - | -
MNXR37890_i | H(+) + cis-vaccenate + holo-[acyl-carrier protein] ⇌ a cis-vaccenoyl-[acp] + H2O | intracellular | 3.1.2.14 | - | -
MNXR56260_i: NADPH:acceptor oxidoreductase | H(+) + NADPH + an oxidized electron acceptor ⇌ AH2 + NADP(+) | intracellular | 1.6.99.1, 1.6.99.6 | MetaCyc_GHCL_1030_MONOMER | -
MNXR56597_i: (R)-2-hydroxy-acid:acceptor 2-oxidoreductase | pyruvate + AH2 ⇌ (R)-lactate + an oxidized electron acceptor | intracellular | 1.1.99.6 | MetaCyc_GHCL_440_MONOMER or MetaCyc_GHCL_936_MONOMER or MetaCyc_GHCL_1507_MONOMER or MetaCyc_GHCL_1963_MONOMER or MetaCyc_GHCL_2166_MONOMER or MetaCyc_GHCL_3442_MONOMER | -
MNXR62000_i | pyruvate + AH2 ⇌ (S)-lactate + an oxidized electron acceptor | intracellular | - | - | -
MNXR49244_i | pyruvate + an electron-transfer-related quinol ⇌ an electron-transfer-related quinone + (R)-lactate | intracellular | 1.1.5.- | - | -
MNXR60400_i: NADPH:quinone oxidoreductase | H(+) + a quinone + NADPH ⇌ a quinol + NADP(+) | intracellular | 1.6.5.10, 1.6.5.2 | MetaCyc_GHCL_1030_MONOMER | -
MNXR64180_i | a quinone + shikimate ⇌ a quinol + 3-Dehydroshikimate | intracellular | 1.1.5.8 | MetaCyc_GHCL_2565_MONOMER | -
MNXR62581_i | H(+) + plastoquinone-9 + NADPH ⇌ plastoquinol-9 + NADP(+) | intracellular | 1.6.5.2 | - | -
MNXR26753_i | 2 plastoquinol-9 + dioxygen ⇌ 2 plastoquinone-9 + 2 H2O + 4 hnu | intracellular | 1.10.3.9 | - | -
MNXR60778_i: Plastoquinol:oxidized-plastocyanin oxidoreductase | 2 H(+) + plastoquinol-9 + 2 an oxidized plastocyanin ⇌ 4 H(+) + plastoquinone-9 + 2 a reduced plastocyanin | intracellular | 1.10.9.1, 1.10.99.1 | - | -
MNXR61180_i: plastocyanin:ferredoxin oxidoreductase (light-dependent) | reduced ferredoxin + an oxidized plastocyanin ⇌ oxidized ferredoxin + hnu + a reduced plastocyanin | intracellular | 1.97.1.12 | - | -
MNXR8401_i: 3-(indol-3-yl)pyruvate:ferredoxin oxidoreductase (decarboxylating,CoA-indole-acetylating) | CO(2) + reduced ferredoxin + indol-3-ylacetyl-CoA(4-) ⇌ CoA + oxidized ferredoxin + 3-(indol-3-yl)pyruvate | intracellular | 1.2.7.8 | MetaCyc_GHCL_3142_MONOMER or MetaCyc_GHCL_3141_MONOMER | -
RXN-14040 | 2 reduced ferredoxin + NADP(+) + H(+) ⇌ 2 oxidized ferredoxin + NADPH | intracellular | - | MetaCyc_GHCL_2988_MONOMER | -
MNXR2293_i: Ferredoxin:NADP+ oxidoreductase | H(+) + 2 reduced ferredoxin + NADP(+) ⇌ 2 oxidized ferredoxin + NADPH | intracellular | 1.18.1.2 | - | -
MNXR3146_i | H(+) + (S)-2-hydroxy-2-ethyl-3-oxobutanoate + NADPH ⇌ (2R,3R)-2,3-dihydroxy-3-methylpentanoate + NADP(+) | intracellular | 1.1.1.86 | MetaCyc_GHCL_3074_MONOMER | -
MNXR24381_i | a (1'-hydroxy-3',5'-dioxo-2'-(3''-oxobutanoyl)cyclohexyl)-3,5-dioxohexanethioate-[PKS-acp] + NADPH ⇌ a (1',5'-dihydroxy-3'-oxo-2'-(3''-oxobutanoyl)cyclohexyl)-3,5-dioxohexanethioate-[PKS-acp] + NADP(+) | intracellular | 1.3.1.- | MetaCyc_GHCL_1091_MONOMER or MetaCyc_GHCL_1092_MONOMER or MetaCyc_GHCL_1671_MONOMER or MetaCyc_GHCL_1699_MONOMER or MetaCyc_GHCL_2068_MONOMER or MetaCyc_GHCL_2699_MONOMER or MetaCyc_GHCL_3115_MONOMER | -
MNXR10005_i: 5-dehydro-D-gluconate:NADP+ 2-oxidoreductase | H(+) + NADPH + 2,5-didehydro-D-gluconate ⇌ NADP(+) + 5-dehydro-D-gluconate | intracellular | 1.1.1.-, 1.1.1.215 | MetaCyc_GHCL_1507_MONOMER | -
MNXR62516_i | H(+) + H(+) + apo-4'-lycopenoate + NADPH ⇌ apo-4'-lycopenal + H2O + NADP(+) | intracellular | 1.2.1.- | MetaCyc_GHCL_1001_MONOMER or MetaCyc_GHCL_1219_MONOMER or MetaCyc_GHCL_1458_MONOMER or MetaCyc_GHCL_2458_MONOMER or MetaCyc_GHCL_3095_MONOMER | -
RXN-14023 | glycolaldehyde + H(+) + NADPH ⇌ ethylene glycol + NADP(+) | intracellular | - | MetaCyc_GHCL_1001_MONOMER or MetaCyc_GHCL_1219_MONOMER or MetaCyc_GHCL_1458_MONOMER or MetaCyc_GHCL_2458_MONOMER or MetaCyc_GHCL_3095_MONOMER | -
MNXR64079_i | H(+) + a cis,cis-delta17,29-3-oxo-C48:2-[acp] + NADPH ⇌ a cis,cis-delta17,29-3-hydroxyC48:2-[acp] + NADP(+) | intracellular | 1.1.1.100 | MetaCyc_GHCL_560_MONOMER | -
MNXR64035_i | H(+) + a cis-delta9-3-oxo-C28:1-[acp] + NADPH ⇌ a cis-delta9-3-hydroxyC28:1-[acp] + NADP(+) | intracellular | 1.1.1.100 | MetaCyc_GHCL_560_MONOMER | -
MNXR64021_i | H(+) + a cis-delta11-3-oxo-C30:1-[acp] + NADPH ⇌ a cis-delta11-3-hydroxyC30:1-[acp] + NADP(+) | intracellular | 1.1.1.100 | MetaCyc_GHCL_560_MONOMER | -
MNXR23882_i | H(+) + NADPH + a 3-oxo-palmitoyl-[acp] ⇌ an (R)-3-hydroxypalmitoyl-[acp] + NADP(+) | intracellular | 1.1.1.100 | MetaCyc_GHCL_560_MONOMER | -
MNXR20008_i | H2O + a trans hexadecenoyl-[acp] ⇌ an (R)-3-hydroxypalmitoyl-[acp] | intracellular | 4.2.1.59 | - | -
MNXR64043_i | H(+) + a cis-delta21-3-oxo-C40:1-[acp] + NADPH ⇌ a cis-delta21-3-hydroxyC40:1-[acp] + NADP(+) | intracellular | 1.1.1.100 | MetaCyc_GHCL_560_MONOMER | -
MNXR64012_i | H(+) + a cis-delta19-3-oxo-C38:1-[acp] + NADPH ⇌ a cis-delta19-3-hydroxyC38:1-[acp] + NADP(+) | intracellular | 1.1.1.100 | MetaCyc_GHCL_560_MONOMER | -
MNXR64031_i | H(+) + a cis,cis-delta13,25-3-oxo-C44:2-[acp] + NADPH ⇌ a cis,cis-delta13,25-3-hydroxyC44:2-[acp] + NADP(+) | intracellular | 1.1.1.100 | MetaCyc_GHCL_560_MONOMER | -
MNXR23892_i | H(+) + a 3-oxo-cis-vaccenoyl-[acp] + NADPH ⇌ a (R)-3-hydroxy-cis-vaccenoyl-[acp] + NADP(+) | intracellular | 1.1.1.100 | MetaCyc_GHCL_560_MONOMER | -
MNXR23893_i | a (R)-3-hydroxy-cis-vaccenoyl-[acp] ⇌ a cis-vaccen-2-enoyl-[acp] + H2O | intracellular | 4.2.1.59 | - | -
MNXR20965_i | H(+) + a 3-oxo-cis-Δ7-tetradecenoyl-[acp] + NADPH ⇌ a 3R-hydroxy cis Δ7-tetradecenoyl-[acp] + NADP(+) | intracellular | 1.1.1.100 | MetaCyc_GHCL_560_MONOMER | -
MNXR20966_i | a 3R-hydroxy cis Δ7-tetradecenoyl-[acp] ⇌ a trans-Δ3-cis-Δ7-tetradecenoyl-[acp] + H2O | intracellular | 4.2.1.59 | - | -
MNXR64085_i | H(+) + a cis,cis-delta11,29-3-oxo-C48:2-[acp] + NADPH ⇌ a cis,cis-delta11,29-3-hydroxy C48:2-[acp] + NADP(+) | intracellular | 1.1.1.100 | MetaCyc_GHCL_560_MONOMER | -
MNXR64074_i | H(+) + a cis,cis-delta21,39-3-oxo-C58:2-[acp] + NADPH ⇌ a cis,cis-delta21,39-3-hydroxyC58:2-[acp] + NADP(+) | intracellular | 1.1.1.100 | MetaCyc_GHCL_560_MONOMER | -
MNXR64040_i | H(+) + a cis,cis-delta7,19-3-oxo-C38:2-[acp] + NADPH ⇌ a cis,cis-delta7,19-3-hydroxyC38:2-[acp] + NADP(+) | intracellular | 1.1.1.100 | MetaCyc_GHCL_560_MONOMER | -
MNXR20356_i | H(+) + an oxidized flavodoxin + NADPH ⇌ a reduced flavodoxin + NADP(+) | intracellular | 1.18.1.2 | MetaCyc_GHCL_2988_MONOMER | -
MNXR24366_i | H2O + dGTP(3-) + an oxidized flavodoxin ⇌ a reduced flavodoxin + GTP | intracellular | - | - | -
MNXR24365_i | H2O + dATP + an oxidized flavodoxin ⇌ ATP + a reduced flavodoxin | intracellular | - | - | -
MNXR62120_i | H2O + 2'-deoxyribonucleoside triphosphate + an oxidized flavodoxin ⇌ a reduced flavodoxin + ribonucleoside triphosphate | intracellular | - | MetaCyc_GHCL_578_MONOMER | -
MNXR14612_i | diphosphate(3-) + RNA ⇌ RNA + ribonucleoside triphosphate | intracellular | 2.7.7.48, 2.7.7.6 | MetaCyc_GHCL_3709_MONOMER or MetaCyc_GHCL_3756_MONOMER or MetaCyc_GHCL_3757_MONOMER | -
MNXR61660_i | RNA + H2O ⇌ a 3' phosphooligonucleotide + nucleoside 3'-phosphate | intracellular | 3.1.27.1, 3.1.27.5 | MetaCyc_GHCL_2603_MONOMER | -
MNXR17217_i | RNA + ribonucleoside diphosphate ⇌ RNA + phosphate | intracellular | 2.7.7.56, 2.7.7.8 | MetaCyc_GHCL_2805_MONOMER | -
MNXR7456_i: 2'-Deoxyribonucleoside triphosphate:oxydized-thioredoxin 2'-oxidoreductase | thioredoxin + ribonucleoside triphosphate ⇌ thioredoxin disulfide + H2O + 2'-deoxyribonucleoside triphosphate | intracellular | 1.17.4.2 | MetaCyc_GHCL_3104_MONOMER | -
MNXR7457_i: 2'-Deoxyribonucleoside diphosphate:oxidized-thioredoxin 2'-oxidoreductase | thioredoxin + ribonucleoside diphosphate ⇌ thioredoxin disulfide + H2O + 2'-deoxyribonucleoside diphosphate | intracellular | 1.17.4.1 | MetaCyc_GHCL_3278_MONOMER or MetaCyc_GHCL_3279_MONOMER | -
MNXR64198_i | thioredoxin ⇌ thioredoxin disulfide + 2 e(-) | intracellular | - | - | -
MNXR21510_i | H(+) + a 3-oxo-pimelyl-[acp] methyl ester + NADPH ⇌ a 3R-hydroxypimelyl-[acp] methyl ester + NADP(+) | intracellular | 1.1.1.100 | MetaCyc_GHCL_560_MONOMER | -
MNXR64091_i | H(+) + a cis,cis-delta19,31-3-oxo-C50:2-[acp] + NADPH ⇌ a cis,cis-delta19,31-3-hydroxyC50:2-[acp] + NADP(+) | intracellular | 1.1.1.100 | MetaCyc_GHCL_560_MONOMER | -
MNXR64024_i | H(+) + a cis,cis-delta5,23-3-oxo-C42:2-[acp] + NADPH ⇌ a cis,cis-delta5,23-3-hydroxyC42:2-[acp] + NADP(+) | intracellular | 1.1.1.100 | MetaCyc_GHCL_560_MONOMER | -
MNXR64017_i | H(+) + a cis,cis-delta15,33-3-oxo-C52:2-[acp] + NADPH ⇌ a cis,cis-delta15,33-3-hydroxy C52:2-[acp] + NADP(+) | intracellular | 1.1.1.100 | MetaCyc_GHCL_560_MONOMER | -
MNXR64080_i | H(+) + a cis-delta5-3-oxo-C24:1-[acp] + NADPH ⇌ a cis-delta5-3-hydroxyC24:1-[acp] + NADP(+) | intracellular | 1.1.1.100 | MetaCyc_GHCL_560_MONOMER | -
MNXR64056_i | H(+) + a cis,cis-delta7,25-3-oxo-C44:2-[acp] + NADPH ⇌ a cis,cis-delta7,25-3-hydroxyC44:2-[acp] + NADP(+) | intracellular | 1.1.1.100 | MetaCyc_GHCL_560_MONOMER | -
MNXR36778_i | a 3-oxo-cis-vaccenoyl-[acp] + CO(2) + holo-[acyl-carrier protein] ⇌ a palmitoleoyl-[acp] + a malonyl-[acp] | intracellular | 2.3.1.179 | - | -
MNXR47463_i | CO(2) + an acetoacetyl-[acp] + holo-[acyl-carrier protein] ⇌ acetyl-[acyl-carrier protein] + a malonyl-[acp] | intracellular | 2.3.1.41 | MetaCyc_GHCL_561_MONOMER | -
MNXR24531_i | CoA + CO(2) + a 3-oxo-behenoyl-[acp] ⇌ icosanoyl-CoA(4-) + a malonyl-[acp] | intracellular | 2.3.1.41 | MetaCyc_GHCL_561_MONOMER | -
MNXR37931_i | a cis-Δ3-decenoyl-[acp] + a malonyl-[acp] ⇌ a 3-oxo-cis-Δ5-dodecenoyl-[acp] + CO(2) + holo-[acyl-carrier protein] | intracellular | - | MetaCyc_GHCL_561_MONOMER | -
MNXR36837_i | CO(2) + a 3-oxoacyl-[acp] + holo-[acyl-carrier protein] ⇌ a 2,3,4-saturated fatty acyl-[acp] + a malonyl-[acp] | intracellular | 2.3.1.41 | MetaCyc_GHCL_561_MONOMER | -
MNXR19386_i | CoA + CO(2) + an acetoacetyl-[acp] ⇌ acetyl-CoA(4-) + a malonyl-[acp] | intracellular | 2.3.1.180 | MetaCyc_GHCL_561_MONOMER | -
MNXR22886_i | H(+) + 3-methyl-2-oxobutanoate ⇌ CO(2) + isobutyraldehyde | intracellular | 4.1.1.72 | MetaCyc_GHCL_3407_MONOMER | -
MNXR62231_i | 2-Hydroxymuconate semialdehyde + CO(2) ⇌ H(+) + H(+) + 2-hydroxy-5-carboxymuconate-6-semialdehyde | intracellular | - | - | -
MNXR21085_i | H(+) + 2-hydroxy-5-carboxymuconate-6-semialdehyde ⇌ 3,4-dihydroxybenzoate + dioxygen | intracellular | - | - | -
MNXR22215_i | 2 Fe(2+) + 2 dioxygen ⇌ 2 Fe(3+) + 2 superoxide | intracellular | - | - | -
MNXR62621_i | H(+) + Fe(2+) + hydrogen peroxide ⇌ Fe(3+) + H2O + hydroxyl | intracellular | - | - | -
MNXR62372_i | H(+) + 8-oxo-dGTP ⇌ dGTP(3-) + hydroxyl | intracellular | - | - | -
MNXR62371_i | H(+) + 8-oxo-GTP ⇌ GTP + hydroxyl | intracellular | - | - | -
MNXR4893_i: superoxide:superoxide oxidoreductase | 2 H(+) + 2 superoxide ⇌ hydrogen peroxide + dioxygen | intracellular | 1.15.1.1 | MetaCyc_GHCL_226_MONOMER | -
MNXR61934_i | H2O + 13-[O(2')-β-D-glucopyranosyl-β-D-glucopyranosyloxy]docosanoate O(6'')-acetate ⇌ H(+) + acetate + 13-[O(2')-β-D-glucopyranosyl-β-D-glucopyranosyloxy]docosanoate | intracellular | 3.1.1.6 | MetaCyc_GHCL_3068_MONOMER | -
RXN-13889 | a sophorosyloxyfatty acid 6',6''-diacetate: + H2O ⇌ a sophorosyloxyfatty acid O(6'')-acetate: + acetate + H(+) | intracellular | - | MetaCyc_GHCL_3068_MONOMER | -
MNXR61935_i | H2O + 13-sophorosyloxydocosanoate 6',6''-diacetate ⇌ H(+) + acetate + 13-[O(2')-β-D-glucopyranosyl-β-D-glucopyranosyloxy]docosanoate O(6'')-acetate | intracellular | 3.1.1.6 | - | -
RXN-13890 | a sophorosyloxyfatty acid O(6'')-acetate: + H2O ⇌ a sophorosyloxyfatty acid: + acetate + H(+) | intracellular | - | MetaCyc_GHCL_3068_MONOMER | -
MNXR21031_i | (5-hydroxyindol-3-yl)acetaldehyde + L-cysteine zwitterion ⇌ 5-hydroxyindole thiazolidine carboxylate + H2O | intracellular | - | - | -
MNXR23192_i | H(+) + HSO(3)(-) ⇌ HSO(3)(-) | intracellular | - | - | -
MNXR61610_i | sucrose + 3'-phospho-L-histidine ⇌ a [protein]-L-histidine + sugar phosphate | intracellular | 2.7.1.69 | MetaCyc_GHCL_1809_MONOMER | -
MNXR22557_i | pyruvate + hydroxylamine ⇌ H2O + pyruvate oxime | intracellular | - | - | -
MNXR22800_i | 2 a biotinylated [BCCP monomer] ⇌ a biotinylated [BCCP dimer] | intracellular | - | - | -
MNXR24844_i | ATP + a tRNA precursor + 2 CTP(3-) ⇌ 3 diphosphate(3-) + a tRNA containing a 3' CCA end | intracellular | 2.7.7.72 | MetaCyc_GHCL_3899_MONOMER | -
MNXR24304_i | diphosphate(3-) + AMP + MONOMER0-4166 + phosphate ⇌ carbamoyl phosphate(2-) + EG10487-MONOMER + ATP | intracellular | 2.1.3.- | MetaCyc_GHCL_1779_MONOMER | -
MNXR62383_i | Geranylgeranyl diphosphate + 3 Isopentenyl diphosphate ⇌ 3 diphosphate(3-) + all-trans-Heptaprenyl diphosphate | intracellular | 2.5.1.- | MetaCyc_GHCL_3771_MONOMER | -
MNXR8828_i: GTP:GTP guanylyltransferase | 2 diphosphate(3-) + c-di-GMP(2-) ⇌ 2 GTP | intracellular | 2.7.7.65 | MetaCyc_GHCL_194_MONOMER or MetaCyc_GHCL_261_MONOMER or MetaCyc_GHCL_579_MONOMER or MetaCyc_GHCL_1093_MONOMER or MetaCyc_GHCL_1122_MONOMER or MetaCyc_GHCL_1123_MONOMER or MetaCyc_GHCL_2878_MONOMER or MetaCyc_GHCL_2986_MONOMER or MetaCyc_GHCL_3746_MONOMER | -
MNXR4373_i: diphosphate phosphohydrolase | H(+) + 2 phosphate ⇌ diphosphate(3-) + H2O | intracellular | 3.6.1.1 | MetaCyc_GHCL_1852_MONOMER or MetaCyc_GHCL_2917_MONOMER | -
MNXR18591_i: R09093 | (6R)-5,10-methylenetetrahydrofolate + H2O ⇌ formaldehyde + (6S)-5,6,7,8-tetrahydrofolate | intracellular | - | - | -
MNXR4427_i: methanol:hydrogen-peroxide oxidoreductase | 2 H2O + formaldehyde ⇌ methanol + hydrogen peroxide | intracellular | 1.11.1.21, 1.11.1.6, 1.11.1.7 | Cphy_0893 | -
MNXR22497_i | methanol + a homogalacturonan ⇌ methylesterified 1,4-α-D-galacturonosyl + H2O | intracellular | 3.1.1.11 | MetaCyc_GHCL_1343_MONOMER | -
MNXR37225_i | H2O + a pectin ⇌ methanol + a pectate | intracellular | 3.1.1.11 | MetaCyc_GHCL_1343_MONOMER | -
MNXR24757_i | H2O + an oxidized electron-transfer flavoprotein + sarcosine ⇌ a reduced electron-transfer flavoprotein + glycine + formaldehyde | intracellular | 1.5.8.3 | - | -
MNXR20180_i | crotonoyl-CoA(4-) + a reduced electron-transfer flavoprotein ⇌ an oxidized electron-transfer flavoprotein + butanoyl-CoA | intracellular | 1.3.8.1 | - | -
MNXR61623_i | acetoacetate + butanoyl-CoA ⇌ butyrate + acetoacetyl-CoA | intracellular | 2.8.3.9 | - | -
MNXR10776_i | H(+) + butyrate + 1,2-dibutyrin ⇌ tributyrin + H2O | intracellular | 3.1.1.13, 3.1.1.2, 3.1.1.3 | MetaCyc_GHCL_2741_MONOMER | -
MNXR62026_i | (6S)-5,6,7,8-tetrahydrofolate + N-formylmethionyl-tRNA(fMet) ⇌ 10-formyltetrahydrofolate(2-) + L-methionyl-tRNA(fMet) | intracellular | 2.1.2.9 | MetaCyc_GHCL_2531_MONOMER or MetaCyc_GHCL_3233_MONOMER | -
MNXR61965_i | keto-D-fructuronate ⇌ D-glucuronate | intracellular | 5.3.1.12 | MetaCyc_GHCL_2785_MONOMER | -
MNXR63856_i | sn-glycerol 1-phosphate(2-) + a diacylglycerol prolipoprotein ⇌ a prolipoprotein + sn-glycerol 3-phosphate(2-) | intracellular | - | MetaCyc_GHCL_80_MONOMER or MetaCyc_GHCL_2521_MONOMER | -
MNXR61487_i | a DNA containing 6-O-methylguanine + peptidyl-cysteine ⇌ DNA (without 6-O-methylguanine) + a protein-S-methyl-L-cysteine | intracellular | 2.1.1.63 | MetaCyc_GHCL_307_MONOMER or MetaCyc_GHCL_3529_MONOMER | -
MNXR62631_i | H2O + a dietary all-trans-retinyl ester ⇌ oleate + all-trans-retinol | intracellular | 3.1.1.3 | MetaCyc_GHCL_2741_MONOMER | -
MNXR37935_i | a 5,10-methylene-tetrahydrofolate + ATP + L-glutamate ⇌ a 5,10-methylene-tetrahydrofolate + ADP + phosphate | intracellular | 6.3.2.17 | MetaCyc_GHCL_2806_MONOMER | -
MNXR37110_i | ATP + an N10-formyl-tetrahydrofolate + L-glutamate ⇌ ADP + an N10-formyl-tetrahydrofolate + phosphate | intracellular | 6.3.2.17 | MetaCyc_GHCL_2806_MONOMER | -
MNXR22734_i | ADP + an N10-formyl-tetrahydrofolate + phosphate ⇌ a tetrahydrofolate-glutamate + ATP + formate | intracellular | 6.3.4.3 | MetaCyc_GHCL_2794_MONOMER | -
MNXR7342_i: Formyl-L-methionyl peptide amidohydrolase | H2O + formyl-L-methionyl peptide ⇌ H(+) + formate + methionyl peptide | intracellular | 3.5.1.88 | MetaCyc_GHCL_2532_MONOMER | -
MNXR2834_i: GTP 7,8-8,9-dihydrolase | H2O + GTP ⇌ H(+) + formate + 7,8-dihydroneopterin 3'-triphosphate(4-) | intracellular | 3.5.4.16 | MetaCyc_GHCL_2374_MONOMER | -
MNXR2552_i: glycinamide ribonucleotide transformylase | H(+) + N(2)-formyl-N(1)-(5-phospho-D-ribosyl)glycinamide(2-) + ADP + phosphate ⇌ ATP + formate + N(1)-(5-phospho-D-ribosyl)glycinamide(1-) | intracellular | 2.1.2.- | MetaCyc_GHCL_3538_MONOMER | -
MNXR37108_i | a tetrahydrofolate-glutamate + ATP + L-glutamate ⇌ a tetrahydrofolate-glutamate + ADP + phosphate | intracellular | 6.3.2.17 | MetaCyc_GHCL_2806_MONOMER | -
MNXR57496_i | H(+) + ascorbate + L-dehydroascorbate ⇌ 2 Ascorbate radical | intracellular | 1.11.1.11 | - | -
MNXR56782_i | 2 H2O + 2 Ascorbate radical ⇌ 2 H(+) + 2 ascorbate + hydrogen peroxide | intracellular | 1.11.1.11 | - | -
MNXR22154_i | H(+) + 2 ascorbate + hydrogen peroxide ⇌ ascorbate + 2 H2O + L-dehydroascorbate | intracellular | 1.11.1.11 | - | -
MNXR22392_i | H(+) + H2O + L-dehydroascorbate ⇌ dehydroascorbate (bicyclic form) | intracellular | - | - | -
MNXR22391_i | H(+) + 2,3-diketogulonate ⇌ dehydroascorbate (bicyclic form) | intracellular | - | - | -
MNXR22397_i | 3 H(+) + cyclic-2,3-O-oxalyl-L-threonate ⇌ dehydroascorbate (bicyclic form) | intracellular | - | - | -
MNXR22393_i | 3 H(+) + L-threonate + oxalate(2-) ⇌ hydrogen peroxide + dehydroascorbate (bicyclic form) | intracellular | - | - | -
MNXR52112_i | succinate(2-) + a menaquinone ⇌ a menaquinol + fumarate(2-) | intracellular | 1.3.5.4 | - | -
MNXR63934_i | protoporphyrinogen(2-) + 3 a menaquinone ⇌ 3 a menaquinol + Protoporphyrin | intracellular | 1.3.5.3 | - | -
MNXR22505_i | L-canavanine + fumarate(2-) ⇌ canavaninosuccinate | intracellular | 4.3.2.1 | MetaCyc_GHCL_3060_MONOMER | -
MNXR57101_i | H(+) + AMP + Thiamine diphosphate ⇌ ATP + thiamine(1+) | intracellular | 2.7.6.2 | MetaCyc_GHCL_2523_MONOMER | -
MNXR30608_i: citrate hydroxymutase | isocitrate(3-) ⇌ citrate | intracellular | 4.2.1.3 | Cphy_2458 | -
MNXR6217_i: 3-isopropylmalate dehydratase | (2S)-2-isopropylmalate(2-) ⇌ (2R,3S)-3-isopropylmalate(2-) | intracellular | 4.2.1.33 | Cphy_3356 or Cphy_3355 or MetaCyc_GHCL_3415_MONOMER or MetaCyc_GHCL_3416_MONOMER | -
MNXR19655_i | DNA combined with exogenous DNA to form a recombinational junction ⇌ resolution of recombinational junction formation of two intact strands | intracellular | 3.1.22.4 | MetaCyc_GHCL_2337_MONOMER | -
MNXR20571_i | an N-acyl-D-mannosamine ⇌ an N-acyl-D-glucosamine | intracellular | 5.1.3.8 | MetaCyc_GHCL_2303_MONOMER | -
MNXR19906_i | cleaved repressor LexA ⇌ repressor LexA | intracellular | 3.4.21.88 | MetaCyc_GHCL_2583_MONOMER | -
MNXR23438_i | H2O + 7H-purine ⇌ 2 H(+) + 8-hydroxypurine | intracellular | - | - | -
MNXR23439_i | H2O + 8-hydroxypurine ⇌ 6,8-dihydroxypurine | intracellular | - | - | -
MNXR23436_i | H2O + hypoxanthine ⇌ 6,8-dihydroxypurine | intracellular | - | - | -
MNXR63612_i | H2O + 6,8-dihydroxypurine ⇌ 4 H(+) + urate | intracellular | - | - | -
MNXR21182_i | 4 H2O + 2 a peptidoglycan dimer (mycobacteria) ⇌ H(+) + a peptidoglycan with D,D cross-links (mycobacteria) + 4 D-alanine zwitterion + ω, mono-trans,octa-cis-decaprenyl diphosphate | intracellular | - | - | -
MNXR21372_i | H(+) + ω, mono-trans,octa-cis-decaprenyl diphosphate + a peptidoglycan dimer (mycobacteria) ⇌ 2 N-acetylglucosamine--N-acetylmuramyl-(pentapeptide) pyrophosphoryl-decaprenol | intracellular | 2.4.1.- | - | -
MNXR62270_i | H(+) + N-acetylglucosamine--N-acetylmuramyl-(pentapeptide) pyrophosphoryl-decaprenol + UDP ⇌ N-acetylmuramoyl-pentapeptide-diphospho-decaprenol + UDP-N-acetyl-alpha-D-glucosamine(2-) | intracellular | 2.4.1.227 | MetaCyc_GHCL_3799_MONOMER | -
MNXR62269_i | UDP-N-acetylmuramoyl-L-alanyl-D-glutamyl-6-carboxy-L-lysyl-D-alanyl-D-alanine + trans,octacis-decaprenyl phosphate ⇌ N-acetylmuramoyl-pentapeptide-diphospho-decaprenol + UMP(2-) | intracellular | 2.7.8.- | - | -
MNXR37391_i | ditrans,octacis-undecaprenyl phosphate + UDP-N-acetylmuramoyl-L-alanyl-γ-D-glutamyl-L-lysyl-D-alanine ⇌ N-acetylmuramoyl-L-alanyl-γ-D-glutamyl-L-lysyl- D-alanyl-diphosphoundecaprenol + UMP(2-) | intracellular | 2.7.8.13 | - | -
MNXR62354_i | H(+) + N-acetylmuramoyl-L-alanyl-D-glutamyl-L-lysyl-D-alanine-diphosphoundecaprenyl-N-acetylglucosamine + UDP ⇌ N-acetylmuramoyl-L-alanyl-γ-D-glutamyl-L-lysyl- D-alanyl-diphosphoundecaprenol + UDP-N-acetyl-alpha-D-glucosamine(2-) | intracellular | 2.4.1.227 | MetaCyc_GHCL_3799_MONOMER | -
MNXR39721_i: UDP-N-acetyl-D-glucosamine:undecaprenyl-phosphate N-acetyl-D-glucosamine phosphotransferase | UDP-N-acetyl-alpha-D-glucosamine(2-) + ditrans,octacis-undecaprenyl phosphate ⇌ N-acetyl-D-glucosaminyldiphospho-ditrans,octacis-undecaprenol + UMP(2-) | intracellular | 2.7.8.33 | - | -
RXN-14025 | UMP(2-) + H2O ⇌ uridine + phosphate | intracellular | - | MetaCyc_GHCL_1494_MONOMER or MetaCyc_GHCL_282_MONOMER or MetaCyc_GHCL_2022_MONOMER | -
MNXR61617_i | UMP(2-) + α-D-galactosyl-diphosphoundecaprenol ⇌ ditrans,octacis-undecaprenyl phosphate + UDP-alpha-D-galactose | intracellular | 2.7.8.6 | MetaCyc_GHCL_1242_MONOMER or MetaCyc_GHCL_3612_MONOMER | -
MNXR64195_i | a prenyl-P-P-GlcNAc-ManNAc-P-Gro-(P-Gro)m-(Glc)n + peptidoglycan ⇌ a peptidoglycan-P-GlcNAc-ManNAc-P-Gro-(P-Gro)m(Glc)n + ditrans,octacis-undecaprenyl phosphate | intracellular | 2.7.8.- | - | -
MNXR14429_i | H(+) + 2 H(+) + UMP(2-) + 2 phosphate ⇌ UTP (3-) + 2 H2O | intracellular | 3.1.3.2, 3.6.1.29, 3.6.1.5 | - | -
MNXR56891_i: UDP-N-acetyl-D-mannosamine:N-acetyl-beta-D-glucosaminyldiphosphoundecaprenol beta-1,4-N-acetylmannosaminyltransferase | H(+) + UDP + N-acetyl-beta-D-mannosaminyl-(1->4)-N-acetyl-D-glucosaminyl undecaprenyl diphosphate ⇌ N-acetyl-D-glucosaminyldiphospho-ditrans,octacis-undecaprenol + UDP-N-acetyl-alpha-D-mannosamine | intracellular | 2.4.1.187 | - | -
MNXR21181_i | 4 H2O + 2 a peptidoglycan dimer (mycobacteria) ⇌ H(+) + a peptidoglycan with L,D cross-links (mycobacteria) + 4 D-alanine zwitterion + ω, mono-trans,octa-cis-decaprenyl diphosphate | intracellular | - | - | -
MNXR62356_i | H(+) + a peptidoglycan tetramer with L,D cross-links (L-lys-D-Asn-L-Lys) + 4 D-alanine zwitterion + Undecaprenyl diphosphate ⇌ 2 a peptidoglycan dimer (tetrapeptide) + 3 H2O | intracellular | 3.4.16.- | - | -